Organism: Bos taurus
Category: Metabolic

Description:
A triglyceride (TG, triacylglycerol, TAG, or triacylglyceride) is an ester derived from glycerol and three fatty acids. Triglycerides are the main constituents of body fat in humans and other animals, as well as vegetable fat. They are also present in the blood to enable the bidirectional transference of adipose fat and blood glucose from the liver, and are a major component of human skin oils (Wikipedia). De novo biosynthesis of triglycerides is also known as the phosphatidic acid pathway, and it is mainly associated with the liver and adipose tissue. All membrane-localized enzymes are coloured dark green in the image. First, dihydroxyacetone phosphate (or glycerone phosphate) from glycolysis is used by the cytosolic enzyme glycerol-3-phosphate dehydrogenase [NAD(+)] to synthesize sn-glycerol 3-phosphate. Second, the mitochondrial outer membrane enzyme glycerol-3-phosphate acyltransferase esterifies an acyl-group to the sn-1 position of sn-glycerol 3-phosphate to form 1-acyl-sn-glycerol 3-phosphate (lysophosphatidic acid or LPA). The next three steps are localized to the endoplasmic reticulum membrane. The enzyme 1-acyl-sn-glycerol-3-phosphate acyltransferase converts LPA into phosphatidic acid (1,2-diacyl-sn-glycerol 3-phosphate) by esterifying an acyl-group to the sn-2 position of the glycerol backbone. Next, magnesium-dependent phosphatidate phosphatase catalyzes the conversion of phosphatidic acid into diacylglycerol. Last, the enzyme diacylglycerol O-acyltransferase synthesizes triacylglycerol from diacylglycerol and a fatty acyl-CoA.

Steps:
1. NADH + Dihydroxyacetone phosphate + Hydrogen Ion => NAD + Glycerol 3-phosphate; enzyme: Glycerol-3-phosphate dehydrogenase [NAD(+)], cytoplasmic (GPD1)
2. Myristoleoyl-CoA + Glycerol 3-phosphate => Coenzyme A + LPA(14:1(9Z)/0:0); enzyme: Dihydroxyacetone phosphate acyltransferase (GNPAT)
3. Transport: LPA(14:1(9Z)/0:0) [Mitochondrial Outer Membrane] => LPA(14:1(9Z)/0:0) [Endoplasmic Reticulum Membrane]
4. LPA(14:1(9Z)/0:0) + Eicosatetraenoyl-CoA => Coenzyme A + PA(14:1(9Z)/20:4(8Z,11Z,14Z,17Z)); enzyme: 1-acyl-sn-glycerol-3-phosphate acyltransferase alpha (AGPAT1)
5. Water + PA(14:1(9Z)/20:4(8Z,11Z,14Z,17Z)) => DG(14:1(9Z)/20:4(8Z,11Z,14Z,17Z)/0:0) + Phosphate; enzyme: Lipin 1 (LPIN1)
6. DG(14:1(9Z)/20:4(8Z,11Z,14Z,17Z)/0:0) + Erucoyl-CoA => Coenzyme A + TG(14:1(9Z)/20:4(8Z,11Z,14Z,17Z)/22:1(13Z)); enzyme: Diacylglycerol O-acyltransferase 1 (DGAT1)

Linked pathways:
Glycolysis via Dihydroxyacetone phosphate

Proteins:
Glycerol-3-phosphate dehydrogenase [NAD(+)], cytoplasmic (GPD1, Q5EA88); Dihydroxyacetone phosphate acyltransferase (GNPAT, A4IF87); Lipin 1 (LPIN1, E1BPE8); Diacylglycerol O-acyltransferase 1 (DGAT1, Q8MK44); 1-acyl-sn-glycerol-3-phosphate acyltransferase alpha (AGPAT1, Q95JH2)

Metabolites:
Coenzyme A; DG(14:1(9Z)/20:4(8Z,11Z,14Z,17Z)/0:0); Dihydroxyacetone phosphate; Eicosatetraenoyl-CoA; Erucoyl-CoA; Glycerol 3-phosphate; Hydrogen Ion; LPA(14:1(9Z)/0:0); Myristoleoyl-CoA; NAD; NADH; PA(14:1(9Z)/20:4(8Z,11Z,14Z,17Z)); Phosphate; TG(14:1(9Z)/20:4(8Z,11Z,14Z,17Z)/22:1(13Z)); Water

Pathway: De Novo Triacylglycerol Biosynthesis TG(14:1(9Z)/20:4(8Z,11Z,14Z,17Z)/22:1(13Z)) (SMP0073430, PW074446)